Vitamin B6 metabolism - Haemophilus influenzae R2846 (nontypeable)
KEGG pathway hie00750
Organism: Haemophilus influenzae R2846 (nontypeable) (Prokaryotes > Bacteria > other Gammaproteobacteria > Haemophilus)
The steps and any description are KEGG's general ones. This genome's genes are matched to them by orthology.
Class: Metabolism > Metabolism of cofactors and vitamins

Reactions
- 2-Oxo-3-hydroxy-4-phosphobutanoate <=> O-Phospho-4-hydroxy-L-threonine. O-Phospho-4-hydroxy-L-threonine + 2-Oxoglutarate <=> 2-Oxo-3-hydroxy-4-phosphobutanoate + L-Glutamate (R05085, EC 2.6.1.52). Catalysed by phosphoserine aminotransferase: serC (R2846_1175).
- Pyridoxine phosphate => Pyridoxal phosphate. Pyridoxine phosphate + Oxygen <=> Hydrogen peroxide + Pyridoxal phosphate (R00278, EC 1.4.3.5). Catalysed by pyridoxamine 5'-phosphate oxidase: pdxH (R2846_1454).
- D-Ribose 5-phosphate + D-Glyceraldehyde 3-phosphate + L-Glutamine => Pyridoxal phosphate. D-Ribose 5-phosphate + D-Glyceraldehyde 3-phosphate + L-Glutamine <=> Pyridoxal phosphate + L-Glutamate + 3 H2O + Orthophosphate (R10089, EC 4.3.3.6). Catalysed by pyridoxal 5'-phosphate synthase pdxS subunit: pdxS (R2846_0745); pyridoxal 5'-phosphate synthase pdxT subunit: pdxT (R2846_0744).
- O-Phospho-4-hydroxy-L-threonine => 4-Hydroxy-L-threonine. O-Phospho-4-hydroxy-L-threonine + H2O <=> 4-Hydroxy-L-threonine + Orthophosphate (R05086, EC 4.2.3.1). Catalysed by threonine synthase: thrC (R2846_0556).
- Pyridoxal => Pyridoxal phosphate. ATP + Pyridoxal <=> ADP + Pyridoxal phosphate (R00174, EC 2.7.1.35). Catalysed by pyridoxine kinase: pdxY (R2846_0173).
- Pyridoxine <=> Pyridoxal. Pyridoxine + Oxygen <=> Pyridoxal + Hydrogen peroxide (R01711, EC 1.4.3.5). Catalysed by pyridoxamine 5'-phosphate oxidase: pdxH.
- Pyridoxine => Pyridoxine phosphate. ATP + Pyridoxine <=> ADP + Pyridoxine phosphate (R01909, EC 2.7.1.35). Catalysed by pyridoxine kinase: pdxY.
- Pyridoxamine phosphate => Pyridoxal phosphate. Pyridoxamine phosphate + H2O + Oxygen <=> Pyridoxal phosphate + Ammonia + Hydrogen peroxide (R00277, EC 1.4.3.5). Catalysed by pyridoxamine 5'-phosphate oxidase: pdxH.
- Pyridoxamine <=> Pyridoxal. Pyridoxamine + H2O + Oxygen <=> Pyridoxal + Ammonia + Hydrogen peroxide (R01710, EC 1.4.3.5). Catalysed by pyridoxamine 5'-phosphate oxidase: pdxH.
- Pyridoxamine => Pyridoxamine phosphate. ATP + Pyridoxamine <=> ADP + Pyridoxamine phosphate (R02493, EC 2.7.1.35). Catalysed by pyridoxine kinase: pdxY.

Modules complete in this genome
- Pyridoxal phosphate biosynthesis, R5P + glyceraldehyde-3P + glutamine => pyridoxal-P (M00916)
